Threonine and Lysine Metabolism in an organism or community that the file does not name
Subsystem of draft (petemeng/metagenomics-best-practices), a genome-scale metabolic model of an organism or community that the file does not name. It holds 13 reactions and 11 genes.
The model file names no subsystems; reactions are grouped by the subsystem or pathway that their identifiers have in BiGG, VMH, KEGG or MetaCyc, so a group may be only a fragment of its pathway.

- L-Aspartate 4-semialdehyde + NADP+ + Phosphate ⇌ 4-Phospho-L-aspartate + H+ + NADPH in the cytosol. Aspartate-semialdehyde dehydrogenase (EC 1.2.1.11), encoded by TRUNC_070__k141_21507_21.
- L-Aspartate + ATP ⇌ 4-Phospho-L-aspartate + ADP in the cytosol. Aspartate kinase (EC 2.7.2.4), no gene assigned.
- L-Allo-threonine + NADP+ ⇌ L-2-Amino-3-oxobutanoate + H+ + NADPH in the cytosol. L-allo-threonine dehydrogenase (EC 1.1.1.381), encoded by TRUNC_070__k141_10972_12.
- L-Aspartate 4-semialdehyde + Pyruvate → 2,3-Dihydrodipicolinate + 2 H2O + H+ in the cytosol. Dihydrodipicolinate synthase, no gene assigned.
- 2,3-Dihydrodipicolinate + H+ + NADPH → NADP+ + 2,3,4,5-Tetrahydrodipicolinate in the cytosol. Dihydrodipicolinate reductase (NADPH) (EC 1.3.1.26), encoded by TRUNC_070__k141_21507_96.
- H2O + Succinyl-CoA + 2,3,4,5-Tetrahydrodipicolinate → CoA + N-Succinyl-2-L-amino-6-oxoheptanedioate in the cytosol. Tetrahydrodipicolinate succinylase (EC 2.3.1.117), encoded by TRUNC_070__k141_17028_18.
- 2-Oxoglutarate + N-Succinyl-LL-2,6-diaminoheptanedioate ⇌ L-Glutamate + N-Succinyl-2-L-amino-6-oxoheptanedioate in the cytosol. Succinyldiaminopimelate transaminase (EC 2.6.1.17), encoded by TRUNC_070__k141_17028_19 or TRUNC_070__k141_55353_7.
- ATP + L-Homoserine → ADP + H+ + O-Phospho-L-homoserine in the cytosol. Homoserine kinase (EC 2.7.1.39), encoded by TRUNC_070__k141_50134_51.
- H2O + N-Succinyl-LL-2,6-diaminoheptanedioate → LL-2,6-Diaminoheptanedioate + Succinate in the cytosol. Succinyl-diaminopimelate desuccinylase (EC 3.5.1.18), encoded by TRUNC_070__k141_20443_148.
- LL-2,6-Diaminoheptanedioate ⇌ Meso-2,6-Diaminoheptanedioate in the cytosol. Diaminopimelate epimerase (EC 5.1.1.7), no gene assigned.
- Meso-2,6-Diaminoheptanedioate + H+ → CO2 + L-Lysine in the cytosol. Diaminopimelate decarboxylase (EC 4.1.1.20), encoded by TRUNC_070__k141_31794_21 or TRUNC_070__k141_51470_15.
- L-Threonine → Acetaldehyde + Glycine in the cytosol. Threonine aldolase (EC 4.1.2.48, 4.1.2.5), encoded by TRUNC_070__k141_50134_90.
- L-Allo-threonine → Acetaldehyde + Glycine in the cytosol. L-allo-Threonine Aldolase, encoded by TRUNC_070__k141_50134_90.

Genes: TRUNC_070__k141_21507_21, TRUNC_070__k141_10972_12, TRUNC_070__k141_31794_21, TRUNC_070__k141_51470_15, TRUNC_070__k141_21507_96, TRUNC_070__k141_50134_51, TRUNC_070__k141_20443_148, TRUNC_070__k141_17028_19, TRUNC_070__k141_55353_7, TRUNC_070__k141_17028_18, TRUNC_070__k141_50134_90